Path2Models BMID000000140821: Galactose metabolism
Organism: Alkaliphilus oremlandii (strain OhILAs)
7 reactions and 3 genes.
The model assigns no subsystems; reactions are grouped by the KEGG pathway of their KEGG reaction, so a group may be only a fragment of its pathway. Arrows are two-way because the pipeline did not curate directions.

reaction | equation | compartment | EC | gene rule | PMID
MNXR4173_i: ATP:D-tagatose-6-phosphate 1-phosphotransferase | H(+) + D-tagatose 1,6-bisphosphate + ADP <=> ATP + D-tagatofuranose 6-phosphate(2-) | intracellular | 2.7.1.11, 2.7.1.144, 2.7.1.145, 2.7.1.56 | Clos_0585 | -
MNXR59463_i: CTP:D-Tagatose 6-phosphate 1-phosphotransferase | 2 H(+) + D-tagatose 1,6-bisphosphate + CDP <=> CTP(3-) + D-tagatofuranose 6-phosphate(2-) | intracellular | 2.7.1.11 | Clos_0585 | -
MNXR59464_i: UTP:D-Tagatose 6-phosphate 1-phosphotransferase | 2 H(+) + D-tagatose 1,6-bisphosphate + UDP <=> UTP (3-) + D-tagatofuranose 6-phosphate(2-) | intracellular | 2.7.1.11 | Clos_0585 | -
MNXR59465_i: ITP:D-Tagatose 6-phosphate 1-phosphotransferase | 2 H(+) + D-tagatose 1,6-bisphosphate + IDP <=> ITP(3-) + D-tagatofuranose 6-phosphate(2-) | intracellular | 2.7.1.11 | Clos_0585 | -
MNXR55526_i: D-Galactose 6-phosphate ketol-isomerase | D-tagatofuranose 6-phosphate(2-) <=> D-galactose 6-phosphate | intracellular | 5.3.1.26 | MetaCyc_GHBG_2686_MONOMER | -
MNXR59466_i: Lactose 6-phosphate 6-phosphogalactohydrolase | H2O + lactose 6-phosphate <=> beta-D-glucose + D-galactose 6-phosphate | intracellular | 3.2.1.85 | - | -
MNXR5031_i: D-tagatose 1,6-bisphosphate D-glyceraldehyde-3-phosphate-lyase (glycerone-phosphate-forming) | D-tagatose 1,6-bisphosphate <=> D-glyceraldehyde 3-phosphate + glycerone phosphate | intracellular | 4.1.2.40 | MetaCyc_GHBG_745_MONOMER | -